AGORA2 Streptococcus agalactiae GB00020: Tyrosine metabolism
Organism: Streptococcus agalactiae GB00020
3 reactions and 8 genes.

1. 3, 4-Dihydroxyphenylethyleneglycol:NAD+ Oxidoreductase, EC 1.1.1.1
   3,4-Dihydroxymandelaldehyde + H+ + NADH ⇌ 3,4-Dihydroxyphenylethyleneglycol + NAD+  (cytosol)
   Genes: QOR44_RS07990 or SAG0305_RS113700 or SAG0305_RS113695

2. ATP:[protein]-L-tyrosine O-phosphotransferase (receptor-type)
   ATP + H+ + Protein tyrosine ⇌ Protein Tyrosine Phosphate + ADP  (cytosol)
   Genes: WP_041971581.1 or WP_001215138.1 or WP_000884290.1

3. Tyrosine Transaminase, EC 2.6.1.1, 2.6.1.5, 2.6.1.57, 2.6.1.9
   2-Oxoglutarate + L-tyrosine ⇌ 3-(4-hydroxyphenyl)pyruvate + L-glutamate  (cytosol)
   Genes: 1154896.3.1501_18.peg or 1154896.3.1772_21.peg